One subsystem of KBase model GCF_000025645.1, a genome-scale metabolic model of Thermoanaerobacter thermocopriae: 5 reactions and 8 genes.
The model file names no subsystems; reactions are grouped by the subsystem or pathway that their identifiers have in BiGG, VMH, KEGG or MetaCyc, so a group may be only a fragment of its pathway.

reaction | equation | compartment | EC | gene rule | PMID
ATP:D-fructose-1-phosphate 6-phosphotransferase | ATP + D-fructose-1-phosphate <-> ADP + H+ + D-fructose-1,6-bisphosphate | cytosol | 2.7.1.56 | THIT_RS02495 and THIT_RS11270 | -
D-Fructose 1-phosphate D-glyceraldehyde-3-phosphate-lyase | D-fructose-1-phosphate <-> Glycerone-phosphate + D-Glyceraldehyde | cytosol | 4.1.2.13 | THIT_RS01355 and THIT_RS00640 and THIT_RS07900 | -
D-Mannose 6-phosphate 1,6-phosphomutase | D-mannose-6-phosphate <-> D-Mannose1-phosphate | cytosol | 5.4.2.8 | THIT_RS09020 and THIT_RS03580 | -
GTP:alpha-D-mannose-1-phosphate guanylyltransferase | GTP + D-Mannose1-phosphate <-> PPi + GDP-mannose | cytosol | 2.7.7.13 | THIT_RS09020 | -
GDP:D-mannose-1-phosphate guanylyltransferase | GDP + D-Mannose1-phosphate <-> Phosphate + GDP-mannose | cytosol | 2.7.7.22 | THIT_RS03310 | -

Subsystem: Fructose and mannose metabolism